One subsystem of SR_BR_Cellulose (itsamit/BovineGut), a genome-scale metabolic model of an organism or community that the file does not name: 5 reactions and 1 gene.
The model file names no subsystems; reactions are grouped by the subsystem or pathway that their identifiers have in BiGG, VMH, KEGG or MetaCyc, so a group may be only a fragment of its pathway.

1. (S)-Hydroxydecanoyl-CoA hydro-lyase, EC 4.2.1.17, 4.2.1.74
   (S)-Hydroxydecanoyl-CoA <=> (2E)-Decenoyl-CoA + H2O  (c0sr)
   Genes: fig|6666666.1104745.peg.365

2. (S)-3-Hydroxydodecanoyl-CoA hydro-lyase, EC 4.2.1.17, 4.2.1.74
   (S)-3-Hydroxydodecanoyl-CoA <=> (2E)-Dodecenoyl-CoA + H2O  (c0sr)
   Genes: fig|6666666.1104745.peg.365

3. (S)-3-Hydroxyhexadecanoyl-CoA hydro-lyase, EC 4.2.1.17, 4.2.1.74
   (S)-3-Hydroxyhexadecanoyl-CoA <=> (2E)-Hexadecenoyl-CoA + H2O  (c0sr)
   Genes: fig|6666666.1104745.peg.365

4. (S)-Hydroxyoctanoyl-CoA hydro-lyase, EC 4.2.1.17, 4.2.1.74
   (S)-Hydroxyoctanoyl-CoA <=> (2E)-Octenoyl-CoA + H2O  (c0sr)
   Genes: fig|6666666.1104745.peg.365

5. (S)-3-Hydroxytetradecanoyl-CoA hydro-lyase, EC 4.2.1.17, 4.2.1.74
   (S)-3-Hydroxytetradecanoyl-CoA <=> (2E)-Tetradecenoyl-CoA + H2O  (c0sr)
   Genes: fig|6666666.1104745.peg.365

Subsystem: Fatty acid elongation